One subsystem of blankName (saracardoso/Metabolic_Models), a genome-scale metabolic model of Homo sapiens: 27 reactions and 12 genes.

reaction | equation | compartment | EC | gene rule | PMID
MAR04160 | GTP + H2O => 6-[(1S,2R)-1,2-dihydroxy-3-triphosphooxypropyl]-7,8-dihydropterin + formate + H+ | cytosol | 3.5.4.16 | GCH1 | 10727395
MAR04163 | 6-[(1S,2R)-1,2-dihydroxy-3-triphosphooxypropyl]-7,8-dihydropterin => 6-pyruvoyltetrahydropterin + triphosphate | cytosol | 4.2.3.12 | PTS | 7493990
MAR04165 | 6-pyruvoyltetrahydropterin + 2 H+ + 2 NADPH <=> 2 NADP+ + tetrahydrobiopterin | cytosol | 1.1.1.153 | SPR | -
MAR04523 | dihydrobiopterin + H+ + NADPH <=> NADP+ + tetrahydrobiopterin | cytosol | 1.5.1.34 | QDPR | 7317032
L-Tryptophan, Tetrahydrobiopterin:Oxygen Oxidoreductase (5-Hydroxylating) | O2 + tetrahydrobiopterin + tryptophan => 5-hydroxy-L-tryptophan + dihydrobiopterin + H2O | cytosol | 1.14.16.4 | TPH1 or TPH2 | - Closed in the default model.
MAR08740 | 5-methyl-THF + dihydrobiopterin => 5,10-methylene-THF + H+ + tetrahydrobiopterin | cytosol | - | - | - Closed in the default model.
MAR04166 | 6-pyruvoyltetrahydropterin + H+ + NADPH => 6-lactoyl-5,6,7,8-tetrahydropterin + NADP+ | cytosol | 1.1.1.153, 1.1.1.220 | SPR | 1883349, 2511841 Closed in the default model.
MAR04167 | 6-lactoyl-5,6,7,8-tetrahydropterin + H+ + NADPH => NADP+ + tetrahydrobiopterin | cytosol | 1.1.1.153 | SPR | 1883349 Closed in the default model.
MAR04816 | 6-[(1S,2R)-1,2-dihydroxy-3-triphosphooxypropyl]-7,8-dihydropterin + 3 H2O => dihydroneopterin + 2 H+ + 3 Pi | cytosol | 3.1.3.1 | ALPL or ALPP or ALPG or ALPI | 1730777 Closed in the default model.
MAR04817 | 2,5-diamino-6-(5-triphosphoryl-3,4-trihydroxy-2-oxopentyl)-amino-4-oxopyrimidine <=> 6-[(1S,2R)-1,2-dihydroxy-3-triphosphooxypropyl]-7,8-dihydropterin + H2O | cytosol | 3.5.4.16 | GCH1 | 10727395
MAR04833 | 2,5-diaminopyrimidine nucleoside triphosphate + formate + H+ <=> formamidopyrimidine nucleoside triphosphate + H2O | cytosol | 3.5.4.16 | GCH1 | 10727395
MAR04162 | GTP + H2O => 6-[(1S,2R)-1,2-dihydroxy-3-triphosphooxypropyl]-7,8-dihydropterin + formate + H+ | nucleus | 3.5.4.16 | GCH1 | 10727395
MAR04818 | 2,5-diamino-6-(5-triphosphoryl-3,4-trihydroxy-2-oxopentyl)-amino-4-oxopyrimidine <=> 6-[(1S,2R)-1,2-dihydroxy-3-triphosphooxypropyl]-7,8-dihydropterin + H2O | nucleus | 3.5.4.16 | GCH1 | 10727395
MAR08738 | 6-[(1S,2R)-1,2-dihydroxy-3-triphosphooxypropyl]-7,8-dihydropterin => 6-pyruvoyltetrahydropterin + triphosphate | nucleus | 4.2.3.12 | PTS | -
MAR08739 | 6-pyruvoyltetrahydropterin + 2 H+ + 2 NADPH => 2 NADP+ + tetrahydrobiopterin | nucleus | 1.1.1.153 | SPR | -
MAR04834 | 2,5-diaminopyrimidine nucleoside triphosphate + formate + H+ <=> formamidopyrimidine nucleoside triphosphate + H2O | nucleus | 3.5.4.16 | GCH1 | 10727395
MAR04169 | GTP + H2O => formamidopyrimidine nucleoside triphosphate | cytosol | 3.5.4.16 | GCH1 | 10727395
MAR04170 | GTP + H2O => formamidopyrimidine nucleoside triphosphate | nucleus | 3.5.4.16 | GCH1 | 10727395
MAR04539 | 4alpha-hydroxytetrahydrobiopterin <=> H2O + O2-4a-cyclic-tetrahydrobiopterin | cytosol | 4.2.1.96 | PCBD2 or PCBD1 | 10727395, 8921004, 10727395, 10727395, 10727395
MAR04541 | O2-4a-cyclic-tetrahydrobiopterin <=> quinonoid dihydrobiopterin | cytosol | 4.2.1.96 | PCBD2 or PCBD1 | -
MAR04543 | 4alpha-hydroxytetrahydrobiopterin <=> H2O + quinonoid dihydrobiopterin | cytosol | 4.2.1.96 | PCBD2 or PCBD1 | 1988938, 1355046, 10727395
MAR04540 | 4alpha-hydroxytetrahydrobiopterin <=> H2O + O2-4a-cyclic-tetrahydrobiopterin | nucleus | 4.2.1.96 | PCBD2 or PCBD1 | 10727395, 8921004, 10727395, 10727395, 10727395
MAR04542 | O2-4a-cyclic-tetrahydrobiopterin <=> quinonoid dihydrobiopterin | nucleus | 4.2.1.96 | PCBD2 or PCBD1 | 8921004
MAR04544 | 4alpha-hydroxytetrahydrobiopterin <=> H2O + quinonoid dihydrobiopterin | nucleus | 4.2.1.96 | PCBD2 or PCBD1 | 1988938, 1355046, 10727395
MAR04835 | 2,5-diamino-6-(5-triphosphoryl-3,4-trihydroxy-2-oxopentyl)-amino-4-oxopyrimidine <=> 2,5-diaminopyrimidine nucleoside triphosphate | cytosol | 3.5.4.16 | GCH1 | 10727395
MAR04836 | 2,5-diamino-6-(5-triphosphoryl-3,4-trihydroxy-2-oxopentyl)-amino-4-oxopyrimidine <=> 2,5-diaminopyrimidine nucleoside triphosphate | nucleus | 3.5.4.16 | GCH1 | 10727395
MAR08538 | 4alpha-hydroxytetrahydrobiopterin => dihydrobiopterin + H2O | cytosol | 4.2.1.96 | PCBD2 or PCBD1 | -

Subsystem: Biopterin metabolism